One subsystem of E_rectale_ATCC33656 (cumbof/muODE), a genome-scale metabolic model of an organism or community that the file does not name: 6 reactions and 1 gene.

- H2O + Taurocholate -> Taurine + Cholate in the extracellular space. Taurocholate amidohydrolase (EC 3.5.1.74), encoded by NC_012781_1_2510.
- H2O + Glycochenodeoxycholate -> Glycine + Chenodiol in the extracellular space. Glycochenodeoxycholate amidohydrolase (EC 3.5.1.24), encoded by NC_012781_1_2510.
- H2O + Taurochenodeoxycholate -> Taurine + Chenodiol in the extracellular space. chenodeoxycholoyltaurine amidohydrolase (EC 3.5.1.74), encoded by NC_012781_1_2510.
- H2O + Glycodeoxycholate <-> Glycine + Deoxycholate in the cytosol. Glycodeoxycholate amidohydrolase (EC 3.5.1.24), encoded by NC_012781_1_2510.
- H2O + Taurodeoxycholate <-> Taurine + Deoxycholate in the cytosol. Taurodeoxycholate amidohydrolase (EC 3.5.1.24), encoded by NC_012781_1_2510.
- H2O + Glycocholate -> Cholate + Glycine in the extracellular space. Glycocholate amidohydrolase (EC 3.5.1.24), encoded by NC_012781_1_2510.

Subsystem: bile acids deconjugation